model (Naufal-Alif28/KPN_GENRE): Transport, Outer Membrane Porin
Organism: Klebsiella pneumoniae subsp. pneumoniae MGH 78578
26 reactions and 6 genes.
The model file names no subsystems; reactions are grouped by the subsystem or pathway that their identifiers have in BiGG, VMH, KEGG or MetaCyc, so a group may be only a fragment of its pathway.

1. L-arginine transport via diffusion (extracellular to periplasm)
   L-Arginine [extracellular space] -> L-Arginine [periplasm]
   Genes: phoE or ompC or KPN_02430 or ompF or ompN
   Rhea 32145, 32143; MetaNetX MNXR95951

2. CO2 transport via diffusion (extracellular to periplasm)
   CO2 [periplasm] -> CO2 [extracellular space]
   Genes: phoE or ompC or KPN_02430 or ompF or ompN
   MetaNetX MNXR96810

3. L-cysteine transport via diffusion (extracellular to periplasm)
   L-Cysteine [extracellular space] -> L-Cysteine [periplasm]
   Genes: phoE or ompC or KPN_02430 or ompF or ompN
   Rhea 29655, 29656; MetaNetX MNXR97029

4. D-Alanine transport via diffusion (extracellular to periplasm)
   D-Alanine [periplasm] -> D-Alanine [extracellular space]
   Genes: phoE or ompC or KPN_02430 or ompF or ompN
   MetaNetX MNXR95702

5. D-galactose transport via diffusion (extracellular to periplasm)
   D-Galactose [extracellular space] -> D-Galactose [periplasm]
   Genes: phoE or ompC or KPN_02430 or ompF or ompN
   Rhea 34918, 34917; MetaNetX MNXR100025

6. Glucose transport via diffusion (extracellular to periplasm)
   D-Glucose [extracellular space] -> D-Glucose [periplasm]
   Genes: phoE or ompC or KPN_02430 or ompF or ompN
   MetaNetX MNXR100188

7. Glycine transport via diffusion (extracellular to periplasm)
   Glycine [extracellular space] -> Glycine [periplasm]
   Genes: phoE or ompC or KPN_02430 or ompF or ompN
   MetaNetX MNXR100371

8. L-glutamate transport via diffusion (extracellular to periplasm)
   L-Glutamate [extracellular space] -> L-Glutamate [periplasm]
   Genes: phoE or ompC or KPN_02430 or ompF or ompN
   MetaNetX MNXR100301

9. H2O transport via diffusion (extracellular to periplasm)
   H2O [periplasm] -> H2O [extracellular space]
   Genes: phoE or ompA or ompC or KPN_02430 or ompF or ompN
   Rhea 29668, 29669; MetaNetX MNXR98641

10. Proton transport via diffusion (extracellular to periplasm)
   H+ [extracellular space] -> H+ [periplasm]
   Genes: phoE or ompC or KPN_02430 or ompF or ompN
   Rhea 34980, 34981; MetaNetX MNXR100765

11. L-isoleucine transport via diffusion (extracellular to periplasm)
   L-Isoleucine [extracellular space] -> L-Isoleucine [periplasm]
   Genes: phoE or ompC or KPN_02430 or ompF or ompN
   MetaNetX MNXR100824

12. L-histidine transport via diffusion (extracellular to periplasm)
   L-Histidine [extracellular space] -> L-Histidine [periplasm]
   Genes: phoE or ompC or KPN_02430 or ompF or ompN
   MetaNetX MNXR100649

13. L-lysine transport via diffusion (extracellular to periplasm)
   L-Lysine [extracellular space] -> L-Lysine [periplasm]
   Genes: phoE or ompC or KPN_02430 or ompF or ompN
   MetaNetX MNXR101269

14. L-methionine transport via diffusion (extracellular to periplasm)
   L-Methionine [extracellular space] -> L-Methionine [periplasm]
   Genes: phoE or ompC or KPN_02430 or ompF or ompN
   MetaNetX MNXR101493

15. Sodium transport via diffusion (extracellular to periplasm)
   Sodium [extracellular space] -> Sodium [periplasm]
   Genes: phoE or ompC or KPN_02430 or ompF or ompN
   Rhea 34963, 34966; MetaNetX MNXR101804 Closed in the default model.

16. L-leucine transport via diffusion (extracellular to periplasm)
   L-Leucine [extracellular space] -> L-Leucine [periplasm]
   Genes: phoE or ompC or KPN_02430 or ompF or ompN
   MetaNetX MNXR101057

17. Oxygen transport via diffusion (extracellular to periplasm)
   O2 [extracellular space] -> O2 [periplasm]
   Genes: phoE or ompC or KPN_02430 or ompF or ompN
   MetaNetX MNXR102090

18. L-phenylalanine transport via diffusion (extracellular to periplasm)
   L-Phenylalanine [extracellular space] -> L-Phenylalanine [periplasm]
   Genes: phoE or ompC or KPN_02430 or ompF or ompN
   Rhea 27952, 27951; MetaNetX MNXR102637

19. Phosphate transport via diffusion (extracellular to periplasm)
   Phosphate [extracellular space] -> Phosphate [periplasm]
   Genes: phoE or ompC or KPN_02430 or ompF or ompN
   Rhea 32824, 32826; MetaNetX MNXR102871

20. L-serine transport via diffusion (extracellular to periplasm)
   L-Serine [extracellular space] -> L-Serine [periplasm]
   Genes: phoE or ompC or KPN_02430 or ompF or ompN
   Rhea 35033, 35034; MetaNetX MNXR104354

21. Thymidine transport via diffusion (extracellular to periplasm)
   Thymidine C10H14N2O5 [extracellular space] -> Thymidine C10H14N2O5 [periplasm]
   Genes: phoE or ompC or KPN_02430 or ompF or ompN
   MetaNetX MNXR104821

22. L-tryptophan transport via diffusion (extracellular to periplasm)
   L-Tryptophan [extracellular space] -> L-Tryptophan [periplasm]
   Genes: phoE or ompC or KPN_02430 or ompF or ompN
   MetaNetX MNXR104949

23. L-tyrosine transport via diffusion (extracellular to periplasm)
   L-Tyrosine [extracellular space] -> L-Tyrosine [periplasm]
   Genes: phoE or ompC or KPN_02430 or ompF or ompN
   MetaNetX MNXR105002

24. Uracil transport via diffusion (extracellular to periplasm)
   Uracil [extracellular space] <-> Uracil [periplasm]
   Genes: phoE or ompC or KPN_02430 or ompF or ompN
   Rhea 27320, 28622; MetaNetX MNXR105147

25. L-valine transport via diffusion (extracellular to periplasm)
   L-Valine [extracellular space] <-> L-Valine [periplasm]
   Genes: phoE or ompC or KPN_02430 or ompF or ompN
   Rhea 29706, 29703; MetaNetX MNXR105190

26. L-proline transport via diffusion (extracellular to periplasm)
   L-Proline [extracellular space] -> L-Proline [periplasm]
   Genes: phoE or ompC or KPN_02430 or ompF or ompN
   MetaNetX MNXR103213